1234380.3 (emmamglass/PATHGENN): Nicotinate and nicotinamide metabolism
Organism: Cutibacterium acnes C1
16 reactions and 22 genes.
The model file names no subsystems; reactions are grouped by the subsystem or pathway that their identifiers have in BiGG, VMH, KEGG or MetaCyc, so a group may be only a fragment of its pathway.
The model names genes by KEGG entries, such as saga:M5M_19155. These are probably homologs, not this organism's own genes.

reaction | equation | compartment | EC | gene rule | PMID
rxn20661_c: Quinolinate Synthase | Glycerone-phosphate + Iminoaspartate => Phosphate + Quinolinate + 2 H2O + H+ | cytosol | 2.5.1.72 | saga:M5M_19155 | -
rxn32580_c: Nad(P)(+) Transhydrogenase (B-Specific) | NAD + NADPH <=> NADH + NADP | cytosol | 1.6.1.1, 1.6.1.2, 1.6.1.3 | pacc:PAC1_03265 or paw:PAZ_c06630 | -
rxn38181_c: NAD diphosphatase | H2O + NAD => AMP + 2 H+ + Nicotinamide ribonucleotide | cytosol | 3.6.1.22, 3.6.1.9 | kbs:EPA93_18775 or mpa:MAP_3299c or paw:PAZ_c13790 | -
rxn35311_c: Atp:Nicotinamide-Nucleotide Adenylyltransferase, Nucleus | Nicotinamide ribonucleotide + ATP <=> NAD + PPi | cytosol | 2.7.7.1, 2.7.7.18 | pak:HMPREF0675_3901 or mul:MUL_3692 | -
rxn30860_c: Nicotinamide ribonucleotide phosphohydrolase | H2O + Nicotinamide ribonucleotide <=> N-Ribosylnicotinamide + Phosphate | cytosol | 3.1.3.5 | bcv:Bcav_0364 or pac:PPA2097 or bln:Blon_2163 or orm:HTY61_18995 or pacc:PAC1_10615 | -
rxn15165_c: N-ribosylnicotinamide ribohydrolase | H2O + N-Ribosylnicotinamide => beta-D-Ribofuranose + H+ + Nicotinamide | cytosol | 3.2.2.-, 3.2.2.1 | pak:HMPREF0675_5127 | -
rxn38280_c: Nicotinamidase | Nicotinamide + H2O <=> NH3 + Niacin | cytosol | 3.5.1.19, 3.5.1.4 | pacc:PAC1_05225 or aul:DCC27_001740 | -
rxn01647_c: Nicotinate D-ribonucleoside:orthophosphate ribosyltransferase | Nicotinate D-ribonucleoside + Phosphate <=> H+ + Niacin + Ribose 1-phosphate | cytosol | 2.4.2.1 | pak:HMPREF0675_4775 | -
rxn31946_c: Nicotinate Phosphoribosyltransferase | PPi + Nicotinate ribonucleotide <=> PRPP + Niacin | cytosol | 2.4.2.11 | pak:HMPREF0675_4731 | -
rxn01646_c: N-Ribosylnicotinamide:orthophosphate ribosyltransferase | Phosphate + N-Ribosylnicotinamide <=> H+ + Nicotinamide + Ribose 1-phosphate | cytosol | 2.4.2.1 | pak:HMPREF0675_4775 | -
rxn01669_c: Nicotinamide-D-ribonucleotide amidohydrolase | H2O + Nicotinamide ribonucleotide <=> NH3 + Nicotinate ribonucleotide | cytosol | 3.5.1.42 | pacc:PAC1_05295 | -
rxn35310_c: Atp:Nicotinamide-Nucleotide Adenylyltransferase, Nucleus | Nicotinate ribonucleotide + ATP => Deamido-NAD + PPi | cytosol | 2.7.7.1, 2.7.7.18 | pak:HMPREF0675_3901 or mul:MUL_3692 | -
rxn02154_c: Deamino-NAD+ nucleotidohydrolase | H2O + Deamido-NAD <=> AMP + 2 H+ + Nicotinate ribonucleotide | cytosol | 3.6.1.22, 3.6.1.9 | kbs:EPA93_18775 or mpa:MAP_3299c or paw:PAZ_c13790 | -
rxn02400_c: Nicotinate D-ribonucleotide phosphohydrolase | H2O + Nicotinate ribonucleotide => Nicotinate D-ribonucleoside + Phosphate | cytosol | 3.1.3.5 | bcv:Bcav_0364 or pac:PPA2097 or bln:Blon_2163 or orm:HTY61_18995 or pacc:PAC1_10615 | -
rxn33083_c: Nad(+) Synthase (Glutamine-Hydrolysing) | H2O + ATP + L-Glutamine + Deamido-NAD => NAD + PPi + AMP + L-Glutamate + 2 H+ | cytosol | 6.3.5.1 | pacc:PAC1_11550 | -
rxn38696_c: Rxnbwi-19.X | ATP + NAD <=> NADP + ADP + H+ | cytosol | 2.7.1.23 | pak:HMPREF0675_4444 or actn:L083_6440 | -